Glucosinolate biosynthesis in Teredinibacter turnerae (strain ATCC 39867 / T7901)
Subsystem of Path2Models BMID000000141274, a genome-scale metabolic model of Teredinibacter turnerae (strain ATCC 39867 / T7901). It holds 3 reactions and 3 genes.
The model assigns no subsystems; reactions are grouped by the KEGG pathway of their KEGG reaction, so a group may be only a fragment of its pathway. Arrows are two-way because the pipeline did not curate directions.

reaction | equation | compartment | EC | gene rule | PMID
L-Valine:2-oxoglutarate aminotransferase | 3-methyl-2-oxobutanoate + L-glutamate <=> L-valine zwitterion + 2-oxoglutarate | intracellular | 2.6.1.42, 2.6.1.6 | TERTU_3962 or TERTU_1132 or TERTU_3004 | -
L-Isoleucine:2-oxoglutarate aminotransferase | 2-oxoglutarate + L-isoleucine zwitterion <=> (S)-3-methyl-2-oxovalerate + L-glutamate | intracellular | 2.6.1.42, 2.6.1.67 | TERTU_3962 | -
L-Leucine:2-oxoglutarate aminotransferase | 4-methyl-2-oxopentanoate + L-glutamate <=> L-leucine zwitterion + 2-oxoglutarate | intracellular | 2.6.1.42, 2.6.1.6, 2.6.1.67 | TERTU_3962 | -

Genes: TERTU_3962, TERTU_1132, TERTU_3004